m9-EX_glc_e7.44-imipenem_7minContext_Model (extrevaro/e-merlin): Alternate Carbon Metabolism
Organism: Pseudomonas putida KT2440
47 reactions and 71 genes.
The model file names no subsystems; reactions are grouped by the subsystem or pathway that their identifiers have in BiGG, VMH, KEGG or MetaCyc, so a group may be only a fragment of its pathway.

reaction | equation | compartment | EC | gene rule | PMID
ALLTAMH: Allantoate amidohydrolase | Allantoate + 2 H+ + 2 H2O -> CO2 + 2 Ammonium + (-)-Ureidoglycolate | cytosol | 3.5.3.9 | PP_0614 or PP_3530 or PP_4034 | -
ARGDr: Arginine deiminase | L-Arginine + H2O -> L-Citrulline + Ammonium | cytosol | 3.5.3.6 | PP_1001 | -
CYTDH: Cytidine hydrolase | Cytidine + H2O -> Cytosine + D-Ribose | cytosol | 3.2.2.3, 3.2.2.8 | PP_2460 | -
RBK: Ribokinase | ATP C10H12N5O13P3 + D-Ribose -> ADP C10H12N5O10P2 + H+ + Alpha-D-Ribose 5-phosphate | cytosol | 2.7.1.15 | PP_2458 | -
PPM: Phosphopentomutase | Alpha-D-Ribose 1-phosphate <-> Alpha-D-Ribose 5-phosphate | cytosol | 5.4.2, 5.4.2.2, 5.4.2.7 | PP_1777 or PP_5288 | -
DHACOAH: 2,3-dehydroadipyl-CoA hydratase | 2,3-dehydroadipyl-CoA + H2O <-> (3S)-3-Hydroxyadipyl-CoA | cytosol | 4.2.1.17 | PP_3284 | -
G2PP: Glycerol-2-phosphate phosphatase | Glycerol 2-phosphate + H2O -> Glycerol + Phosphate | cytosol | 3.1.3.19 | PP_0838 | -
GLYK: Glycerol kinase | ATP C10H12N5O13P3 + Glycerol -> ADP C10H12N5O10P2 + H+ + Glycerol 3-phosphate | cytosol | 2.7.1.30 | PP_1075 | -
G3PD2: Glycerol-3-phosphate dehydrogenase (NADP) | Glycerol 3-phosphate + NADP+ <-> Dihydroxyacetone phosphate + H+ + NADPH | cytosol | 1.1.1.94 | PP_4169 | -
ALCD19: Alcohol dehydrogenase (glycerol) | D-Glyceraldehyde + H+ + NADH <-> Glycerol + NAD+ | cytosol | 1.1.1.21, 1.1.1.72 | PP_0545 or PP_1616 or PP_2694 | -
GGGABAH: Gamma-glutamyl-gamma-aminobutyric acid hydrolase | Gamma-glutamyl-gamma aminobutyric acid + H2O -> 4-Aminobutanoate + L-Glutamate | cytosol | 3.5.1.94 | PP_1842 or PP_2179 or PP_3598 or PP_5298 | -
GGPTRCS: Gamma glutamyl putrescine synthase | ATP C10H12N5O13P3 + L-Glutamate + Putrescine -> ADP C10H12N5O10P2 + Gamma-glutamyl-putrescine + H+ + Phosphate | cytosol | 6.3.1.11 | PP_2178 or PP_3148 or PP_4399 or PP_4547 or PP_5183 or PP_5184 or PP_5299 | -
GGPTRCO: Gamma glutamyl putrescine oxidase | Gamma-glutamyl-putrescine + H2O + O2 -> Gamma-glutamyl-gamma-butyraldehyde + Hydrogen peroxide + Ammonium | cytosol | - | PP_2448 or PP_3146 or PP_4020 or PP_4548 or PP_5273 | -
HPYRRx: Hydroxypyruvate reductase (NADH) | H+ + Hydroxypyruvate + NADH <-> (R)-Glycerate + NAD+ | cytosol | 1.1.1.26, 1.1.1.29, 1.1.1.81 | PP_0762 | -
TRSARr: Tartronate semialdehyde reductase | 2-Hydroxy-3-oxopropanoate + H+ + NADH <-> (R)-Glycerate + NAD+ | cytosol | 1.1.1, 1.1.1.60 | PP_4299 | -
GNK: Gluconokinase | ATP C10H12N5O13P3 + D-Gluconate -> 6-Phospho-D-gluconate + ADP C10H12N5O10P2 + H+ | cytosol | 2.7.1.12 | PP_3416 | -
HPYRRy: Hydroxypyruvate reductase (NADPH) | H+ + Hydroxypyruvate + NADPH -> (R)-Glycerate + NADP+ | cytosol | 1.1.1, 1.1.1.79, 1.1.1.81 | PP_4300 | -
LCADi: Lactaldehyde dehydrogenase | L-Lactaldehyde + H2O + NAD+ -> 2 H+ + L-Lactate + NADH | cytosol | 1.2.1.22 | PP_0545 or PP_2694 | -
MCITS: 2-methylcitrate synthase | H2O + Oxaloacetate + Propanoyl-CoA -> 2-Methylcitrate + CoA + H+ | cytosol | 2.3.3.5 | PP_2335 | -
MCITD: 2-methylcitrate dehydratase | 2-Methylcitrate -> Cis-2-Methylaconitate + H2O | cytosol | 4.2.1.79 | PP_2338 | -
MICITDr: 2-methylisocitrate dehydratase | Cis-2-Methylaconitate + H2O <-> Methylisocitrate | cytosol | 4.2.1.99 | PP_2336 | -
MCITL2: Methylisocitrate lyase | Methylisocitrate <-> Succinate + Pyruvate | cytosol | 4.1.3.30 | PP_2334 | -
PPCSCT: Propanoyl-CoA: succinate CoA-transferase | Propanoyl-CoA + Succinate -> Propionate (n-C3:0) + Succinyl-CoA | cytosol | 2.8.3.1 | PP_0154 | -
PACCOAE: Ring 1,2-phenylacetyl-CoA epoxidase (NADPH) | H+ + O2 + NADPH + Phenylacetyl-CoA -> H2O + NADP+ + Ring 1,2-epoxyphenylacetyl-CoA | cytosol | - | PP_3274 and PP_3275 and PP_3276 and PP_3277 and PP_3278 | -
REPHACCOAI: Ring 1,2-epoxyphenylacetyl-CoA isomerase (oxepin-CoA forming) | Ring 1,2-epoxyphenylacetyl-CoA <-> 2-oxepin-2(3H)-ylideneacetyl-CoA | cytosol | - | PP_3283 | -
OXCOAHDH: Oxepin-CoA hydrolase/ 3-oxo-5,6-dehydrosuberyl-CoA semialdehyde dehydrogenase (NADP+) | 2-oxepin-2(3H)-ylideneacetyl-CoA + 2 H2O + NADP+ -> 3-oxo-5,6-dehydrosuberyl-CoA + 2 H+ + NADPH | cytosol | - | PP_3270 | -
PGLYCP: Phosphoglycolate phosphatase | 2-Phosphoglycolate + H2O -> Glycolate C2H3O3 + Phosphate | cytosol | 3.1.3.18 | PP_0416 or PP_1764 | -
PGMT: Phosphoglucomutase | D-Glucose 1-phosphate <-> D-Glucose 6-phosphate | cytosol | 5.4.2.2, 5.4.2.5, 5.4.2.8 | PP_1777 or PP_3578 or PP_5288 | -
PMANM: Phosphomannomutase | D-Mannose 1-phosphate <-> D-Mannose 6-phosphate | cytosol | 5.4.2.8 | PP_1777 or PP_5288 | -
MAN6PI: Mannose-6-phosphate isomerase | D-Mannose 6-phosphate <-> D-Fructose 6-phosphate | cytosol | 5.3.1.8 | PP_1277 or PP_1776 | -
PTA2: Phosphate acetyltransferase | Phosphate + Propanoyl-CoA -> CoA + Propanoyl phosphate | cytosol | 2.3.1.222, 2.3.1.8 | PP_0774 | -
R1PK: Ribose 1-phosphokinase | ATP C10H12N5O13P3 + Alpha-D-Ribose 1-phosphate -> ADP C10H12N5O10P2 + H+ + D-Ribose 1,5-bisphosphate | cytosol | - | - | -
R15BPK: Ribose-1,5-bisphosphokinase | ATP C10H12N5O13P3 + D-Ribose 1,5-bisphosphate -> ADP C10H12N5O10P2 + 5-Phospho-alpha-D-ribose 1-diphosphate | cytosol | 2.7.4.23 | PP_4469 | -
TAUDO: Taurine dioxygenase | 2-Oxoglutarate + O2 + Taurine C2H7NO3S -> Aminoacetaldehyde + CO2 + H+ + Sulfite + Succinate | cytosol | 1.14.11.17 | PP_0169 or PP_0230 | -
UDPG4E: UDPglucose 4-epimerase | UDPglucose <-> UDPgalactose | cytosol | 5.1.3.2 | PP_0551 or PP_1803 or PP_3129 | -
URIH: Uridine hydrolase | H2O + Uridine -> D-Ribose + Uracil | cytosol | 3.2.2.3 | PP_2460 | -
VCOAD: Acyl-CoA dehydrogenase (pentanoyl-CoA) | FAD + Pentanoyl-CoA <-> FADH2 + Pent-2-enoyl-CoA | cytosol | - | PP_1893 or PP_2216 | -
2HESR: 2-hydroxyethyldisulfide reductase | 2 Reduced glutathione + 2-hydroxyethyldisulfide -> Oxidized glutathione + 2 Mercaptoethanol | cytosol | - | PP_2933 | -
CURR: NADPH-dependent curcumin reductase | H+ + NADPH + Curcumin -> NADP+ + Dihydrocurcumin | cytosol | - | PP_2476 | -
DHCURR: NADPH-dependent dihydrocurcumin reductase | H+ + NADPH + Dihydrocurcumin -> NADP+ + Tetrahydrocurcumin | cytosol | - | PP_2476 | -
A5PISO: Arabinose-5-phosphate isomerase | D-Ribulose 5-phosphate <-> D-Arabinose 5-phosphate | cytosol | 5.3.1.13 | PP_0957 or PP_1806 | -
ADNUC: Adenosine hydrolase | Adenosine + H2O -> Adenine + D-Ribose | cytosol | 3.2.2.1, 3.2.2.7, 3.2.2.8 | PP_2460 | -
ALDD2x: Aldehyde dehydrogenase (acetaldehyde, NAD) | Acetaldehyde + H2O + NAD+ -> Acetate + 2 H+ + NADH | cytosol | 1.2.1.3, 1.2.1.5 | PP_0545 or PP_2589 or PP_2694 | -
MOTH1: Maltooligosyltrehalose trehalohydrolase (maltosyltrehalose) | H2O + Maltosyltrehalose -> Maltose C12H22O11 + Trehalose | cytosol | - | PP_4051 | -
MTI: Maltose trehalose isomerase | Trehalose <-> Maltose C12H22O11 | cytosol | 5.4.99.16 | PP_2918 or PP_4059 | -
AMALT1: Amylomaltase (maltotriose) | Maltose C12H22O11 + Maltotriose C18H32O16 <-> D-Glucose + Maltotetraose | cytosol | 2.4.1.25 | PP_4052 | -
MOTS1: Maltooligosyltrehalose synthase (maltotetraose) | Maltotetraose -> Maltosyltrehalose | cytosol | - | PP_4053 | -

Genes: PP_0614, PP_3530, PP_4034, PP_1001, PP_2460, PP_3284, PP_0838, PP_4169, PP_1842, PP_2179, PP_3598, PP_5298, PP_2448, PP_3146, PP_4020, PP_4548, PP_5273, PP_2178, PP_3148, PP_4399, PP_4547, PP_5183, PP_5184, PP_5299, PP_0762, PP_1075, PP_3416, PP_4300, PP_0545, PP_2694, PP_1277, PP_1776, PP_2338, PP_2334, PP_2335, PP_2336, PP_4051, PP_4053, PP_2918, PP_4059, PP_3270, PP_3274, PP_3275, PP_3276, PP_3277, PP_3278, PP_0416, PP_1764, PP_1777, PP_3578, PP_5288, PP_0154, PP_0774, PP_4469, PP_2458, PP_3283, PP_0169, PP_0230, PP_4299, PP_0551, PP_1803, PP_3129, PP_1893, PP_2216, PP_2933, PP_4052, PP_2476, PP_0957, PP_1806, PP_1616, PP_2589